A KEGG organism pathway
Organism: Nitratidesulfovibrio vulgaris DP4 (Prokaryotes > Bacteria > Thermodesulfobacteriota > Nitratidesulfovibrio)
Genes are placed on KEGG's reference pathway by orthology. The organism may not use every step.

## Reaction sequence 1
1) Acetyl-[acyl-carrier protein] + Malonyl-[acyl-carrier protein] => Acetoacetyl-[acp]. Acetyl-[acyl-carrier protein] + Malonyl-[acyl-carrier protein] <=> Acetoacetyl-[acp] + CO2 + Acyl-carrier protein (R04355, EC 2.3.1.179). Catalysed by 3-oxoacyl-[acyl-carrier-protein] synthase II: Dvul_0685, Dvul_1853.
2) Acetoacetyl-[acp] => (3R)-3-Hydroxybutanoyl-[acyl-carrier protein]. (3R)-3-Hydroxybutanoyl-[acyl-carrier protein] + NADP+ <=> Acetoacetyl-[acp] + NADPH + H+ (R04533, EC 1.1.1.100). Catalysed by 3-oxoacyl-[acyl-carrier protein] reductase: Dvul_0249, Dvul_0687, Dvul_1851.
3) (3R)-3-Hydroxybutanoyl-[acyl-carrier protein] => But-2-enoyl-[acyl-carrier protein]. (3R)-3-Hydroxybutanoyl-[acyl-carrier protein] <=> But-2-enoyl-[acyl-carrier protein] + H2O (R04428, EC 4.2.1.59). Catalysed by 3-hydroxyacyl-[acyl-carrier-protein] dehydratase: Dvul_0688, Dvul_0895.
4) But-2-enoyl-[acyl-carrier protein] => Butyryl-[acp]. Butyryl-[acp] + NAD+ <=> But-2-enoyl-[acyl-carrier protein] + NADH + H+ (R04429, EC 1.3.1.9). Catalysed by enoyl-[acyl-carrier protein] reductase I: Dvul_2180. Alternatively: Butyryl-[acp] + NADP+ <=> But-2-enoyl-[acyl-carrier protein] + NADPH + H+ (R04430, EC 1.3.1.10). Catalysed by enoyl-[acyl-carrier protein] reductase I: Dvul_2180.
5) Butyryl-[acp] + Malonyl-[acyl-carrier protein] => 3-Oxohexanoyl-[acp]. Butyryl-[acp] + Malonyl-[acyl-carrier protein] <=> 3-Oxohexanoyl-[acp] + CO2 + Acyl-carrier protein (R04952, EC 2.3.1.179). Catalysed by 3-oxoacyl-[acyl-carrier-protein] synthase II: Dvul_0685, Dvul_1853.
6) 3-Oxohexanoyl-[acp] => (3R)-3-Hydroxyhexanoyl-[acyl-carrier protein]. (3R)-3-Hydroxyhexanoyl-[acyl-carrier protein] + NADP+ <=> 3-Oxohexanoyl-[acp] + NADPH + H+ (R04953, EC 1.1.1.100). Catalysed by 3-oxoacyl-[acyl-carrier protein] reductase: Dvul_0249, Dvul_0687, Dvul_1851.
7) (3R)-3-Hydroxyhexanoyl-[acyl-carrier protein] => trans-Hex-2-enoyl-[acp]. (3R)-3-Hydroxyhexanoyl-[acyl-carrier protein] <=> trans-Hex-2-enoyl-[acp] + H2O (R04954, EC 4.2.1.59). Catalysed by 3-hydroxyacyl-[acyl-carrier-protein] dehydratase: Dvul_0688, Dvul_0895.
8) trans-Hex-2-enoyl-[acp] => Hexanoyl-[acp]. Hexanoyl-[acp] + NAD+ <=> trans-Hex-2-enoyl-[acp] + NADH + H+ (R04955, EC 1.3.1.9). Catalysed by enoyl-[acyl-carrier protein] reductase I: Dvul_2180. Alternatively: Hexanoyl-[acp] + NADP+ <=> trans-Hex-2-enoyl-[acp] + NADPH + H+ (R04956, EC 1.3.1.10). Catalysed by enoyl-[acyl-carrier protein] reductase I: Dvul_2180.
9) Hexanoyl-[acp] + Malonyl-[acyl-carrier protein] => 3-Oxooctanoyl-[acp]. Hexanoyl-[acp] + Malonyl-[acyl-carrier protein] <=> 3-Oxooctanoyl-[acp] + CO2 + Acyl-carrier protein (R04957, EC 2.3.1.179). Catalysed by 3-oxoacyl-[acyl-carrier-protein] synthase II: Dvul_0685, Dvul_1853.
10) 3-Oxooctanoyl-[acp] => (3R)-3-Hydroxyoctanoyl-[acyl-carrier protein]. (3R)-3-Hydroxyoctanoyl-[acyl-carrier protein] + NADP+ <=> 3-Oxooctanoyl-[acp] + NADPH + H+ (R04536, EC 1.1.1.100). Catalysed by 3-oxoacyl-[acyl-carrier protein] reductase: Dvul_0249, Dvul_0687, Dvul_1851.
11) (3R)-3-Hydroxyoctanoyl-[acyl-carrier protein] => trans-Oct-2-enoyl-[acp]. (3R)-3-Hydroxyoctanoyl-[acyl-carrier protein] <=> trans-Oct-2-enoyl-[acp] + H2O (R04537, EC 4.2.1.59). Catalysed by 3-hydroxyacyl-[acyl-carrier-protein] dehydratase: Dvul_0688, Dvul_0895.
12) trans-Oct-2-enoyl-[acp] => Octanoyl-[acp]. Octanoyl-[acp] + NAD+ <=> trans-Oct-2-enoyl-[acp] + NADH + H+ (R04958, EC 1.3.1.9). Catalysed by enoyl-[acyl-carrier protein] reductase I: Dvul_2180. Alternatively: Octanoyl-[acp] + NADP+ <=> trans-Oct-2-enoyl-[acp] + NADPH + H+ (R04959, EC 1.3.1.10). Catalysed by enoyl-[acyl-carrier protein] reductase I: Dvul_2180.
13) Octanoyl-[acp] + Malonyl-[acyl-carrier protein] => 3-Oxodecanoyl-[acp]. Octanoyl-[acp] + Malonyl-[acyl-carrier protein] <=> 3-Oxodecanoyl-[acp] + CO2 + Acyl-carrier protein (R04960, EC 2.3.1.179). Catalysed by 3-oxoacyl-[acyl-carrier-protein] synthase II: Dvul_0685, Dvul_1853.
14) 3-Oxodecanoyl-[acp] => (3R)-3-Hydroxydecanoyl-[acyl-carrier protein]. (3R)-3-Hydroxydecanoyl-[acyl-carrier protein] + NADP+ <=> 3-Oxodecanoyl-[acp] + NADPH (R04534, EC 1.1.1.100). Catalysed by 3-oxoacyl-[acyl-carrier protein] reductase: Dvul_0249, Dvul_0687, Dvul_1851.
15) (3R)-3-Hydroxydecanoyl-[acyl-carrier protein] => trans-Dec-2-enoyl-[acp]. (3R)-3-Hydroxydecanoyl-[acyl-carrier protein] <=> trans-Dec-2-enoyl-[acp] + H2O (R04535, EC 4.2.1.59). Catalysed by 3-hydroxyacyl-[acyl-carrier-protein] dehydratase: Dvul_0688, Dvul_0895.
16) trans-Dec-2-enoyl-[acp] => Decanoyl-[acp]. Decanoyl-[acp] + NAD+ <=> trans-Dec-2-enoyl-[acp] + NADH + H+ (R04961, EC 1.3.1.9). Catalysed by enoyl-[acyl-carrier protein] reductase I: Dvul_2180. Alternatively: Decanoyl-[acp] + NADP+ <=> trans-Dec-2-enoyl-[acp] + NADPH + H+ (R04962, EC 1.3.1.10). Catalysed by enoyl-[acyl-carrier protein] reductase I: Dvul_2180.
17) Decanoyl-[acp] + Malonyl-[acyl-carrier protein] => 3-Oxododecanoyl-[acp]. Decanoyl-[acp] + Malonyl-[acyl-carrier protein] <=> 3-Oxododecanoyl-[acp] + CO2 + Acyl-carrier protein (R04963, EC 2.3.1.179). Catalysed by 3-oxoacyl-[acyl-carrier-protein] synthase II: Dvul_0685, Dvul_1853.
18) 3-Oxododecanoyl-[acp] => (3R)-3-Hydroxydodecanoyl-[acyl-carrier protein]. (3R)-3-Hydroxydodecanoyl-[acyl-carrier protein] + NADP+ <=> 3-Oxododecanoyl-[acp] + NADPH + H+ (R04964, EC 1.1.1.100). Catalysed by 3-oxoacyl-[acyl-carrier protein] reductase: Dvul_0249, Dvul_0687, Dvul_1851.
19) (3R)-3-Hydroxydodecanoyl-[acyl-carrier protein] => trans-Dodec-2-enoyl-[acp]. (3R)-3-Hydroxydodecanoyl-[acyl-carrier protein] <=> trans-Dodec-2-enoyl-[acp] + H2O (R04965, EC 4.2.1.59). Catalysed by 3-hydroxyacyl-[acyl-carrier-protein] dehydratase: Dvul_0688, Dvul_0895.
20) trans-Dodec-2-enoyl-[acp] => Dodecanoyl-[acyl-carrier protein]. Dodecanoyl-[acyl-carrier protein] + NAD+ <=> trans-Dodec-2-enoyl-[acp] + NADH + H+ (R04724, EC 1.3.1.9). Catalysed by enoyl-[acyl-carrier protein] reductase I: Dvul_2180. Alternatively: Dodecanoyl-[acyl-carrier protein] + NADP+ <=> trans-Dodec-2-enoyl-[acp] + NADPH + H+ (R04725, EC 1.3.1.10). Catalysed by enoyl-[acyl-carrier protein] reductase I: Dvul_2180.
21) Dodecanoyl-[acyl-carrier protein] + Malonyl-[acyl-carrier protein] => 3-Oxotetradecanoyl-[acp]. Dodecanoyl-[acyl-carrier protein] + Malonyl-[acyl-carrier protein] <=> 3-Oxotetradecanoyl-[acp] + CO2 + Acyl-carrier protein (R04726, EC 2.3.1.179). Catalysed by 3-oxoacyl-[acyl-carrier-protein] synthase II: Dvul_0685, Dvul_1853.
22) 3-Oxotetradecanoyl-[acp] => (3R)-3-Hydroxytetradecanoyl-[acyl-carrier protein]. (3R)-3-Hydroxytetradecanoyl-[acyl-carrier protein] + NADP+ <=> 3-Oxotetradecanoyl-[acp] + NADPH + H+ (R04566, EC 1.1.1.100). Catalysed by 3-oxoacyl-[acyl-carrier protein] reductase: Dvul_0249, Dvul_0687, Dvul_1851.
23) (3R)-3-Hydroxytetradecanoyl-[acyl-carrier protein] => trans-Tetradec-2-enoyl-[acp]. (3R)-3-Hydroxytetradecanoyl-[acyl-carrier protein] <=> trans-Tetradec-2-enoyl-[acp] + H2O (R04568, EC 4.2.1.59). Catalysed by 3-hydroxyacyl-[acyl-carrier-protein] dehydratase: Dvul_0688, Dvul_0895.
24) trans-Tetradec-2-enoyl-[acp] => Tetradecanoyl-[acp]. Tetradecanoyl-[acp] + NAD+ <=> trans-Tetradec-2-enoyl-[acp] + NADH + H+ (R04966, EC 1.3.1.9). Catalysed by enoyl-[acyl-carrier protein] reductase I: Dvul_2180. Alternatively: Tetradecanoyl-[acp] + NADP+ <=> trans-Tetradec-2-enoyl-[acp] + NADPH + H+ (R04967, EC 1.3.1.10). Catalysed by enoyl-[acyl-carrier protein] reductase I: Dvul_2180.
25) Tetradecanoyl-[acp] + Malonyl-[acyl-carrier protein] => 3-Oxohexadecanoyl-[acp]. Tetradecanoyl-[acp] + Malonyl-[acyl-carrier protein] <=> 3-Oxohexadecanoyl-[acp] + CO2 + Acyl-carrier protein (R04968, EC 2.3.1.179). Catalysed by 3-oxoacyl-[acyl-carrier-protein] synthase II: Dvul_0685, Dvul_1853.
26) 3-Oxohexadecanoyl-[acp] => (3R)-3-Hydroxypalmitoyl-[acyl-carrier protein]. (3R)-3-Hydroxypalmitoyl-[acyl-carrier protein] + NADP+ <=> 3-Oxohexadecanoyl-[acp] + NADPH + H+ (R04543, EC 1.1.1.100). Catalysed by 3-oxoacyl-[acyl-carrier protein] reductase: Dvul_0249, Dvul_0687, Dvul_1851.
27) (3R)-3-Hydroxypalmitoyl-[acyl-carrier protein] => trans-Hexadec-2-enoyl-[acp]. (3R)-3-Hydroxypalmitoyl-[acyl-carrier protein] <=> trans-Hexadec-2-enoyl-[acp] + H2O (R04544, EC 4.2.1.59). Catalysed by 3-hydroxyacyl-[acyl-carrier-protein] dehydratase: Dvul_0688, Dvul_0895.
28) trans-Hexadec-2-enoyl-[acp] => Hexadecanoyl-[acp]. Hexadecanoyl-[acp] + NAD+ <=> trans-Hexadec-2-enoyl-[acp] + NADH + H+ (R04969, EC 1.3.1.9). Catalysed by enoyl-[acyl-carrier protein] reductase I: Dvul_2180. Alternatively: Hexadecanoyl-[acp] + NADP+ <=> trans-Hexadec-2-enoyl-[acp] + NADPH + H+ (R04970, EC 1.3.1.10). Catalysed by enoyl-[acyl-carrier protein] reductase I: Dvul_2180.

## Reaction sequence 2 (genes listed for only part of it)
1) Acetyl-CoA => Malonyl-CoA. ATP + Acetyl-CoA + HCO3- <=> ADP + Orthophosphate + Malonyl-CoA (R00742, EC 6.4.1.2). Catalysed by acetyl-CoA carboxylase carboxyl transferase subunit alpha: Dvul_1016.
2) Malonyl-CoA => Malonyl-[acyl-carrier protein]. Malonyl-CoA + Acyl-carrier protein <=> CoA + Malonyl-[acyl-carrier protein] (R01626, EC 2.3.1.39). Catalysed by [acyl-carrier-protein] S-malonyltransferase: Dvul_1813.
3) From the substrate of step 1: Acetyl-CoA => Acetyl-[acyl-carrier protein]. Reaction R01624. No gene is listed for this step.
4) Acetyl-[acyl-carrier protein] + Malonyl-[acyl-carrier protein] => Acetoacetyl-[acp]. Reaction R04355 (Dvul_0685, Dvul_1853), as in step 1 of reaction sequence 1.
Alternative to steps 3-4: Acetyl-CoA + Malonyl-[acyl-carrier protein] => Acetoacetyl-[acp]. Acetyl-CoA + Malonyl-[acyl-carrier protein] <=> Acetoacetyl-[acp] + CoA + CO2 (R10707, EC 2.3.1.180). Catalysed by 3-oxoacyl-[acyl-carrier-protein] synthase III: Dvul_1850.

## Further reactions
Hexadecanoic acid => Palmitoyl-CoA. ATP + Hexadecanoic acid + CoA <=> AMP + Palmitoyl-CoA + Diphosphate (R01280, EC 6.2.1.3). Catalysed by long-chain-fatty-acid---CoA ligase: Dvul_0263, Dvul_1626.
Hexadecanoyl-[acp] => 3-Oxostearoyl-[acp]. Hexadecanoyl-[acp] + Malonyl-[acyl-carrier protein] <=> 3-Oxostearoyl-[acp] + Acyl-carrier protein + CO2 (R07762, EC 2.3.1.179). Catalysed by 3-oxoacyl-[acyl-carrier-protein] synthase II: Dvul_0685, Dvul_1853.
3-Oxostearoyl-[acp] => (3R)-3-Hydroxyoctadecanoyl-[acyl-carrier protein]. 3-Oxostearoyl-[acp] + NADPH + H+ <=> (3R)-3-Hydroxyoctadecanoyl-[acyl-carrier protein] + NADP+ (R07763, EC 1.1.1.100). Catalysed by 3-oxoacyl-[acyl-carrier protein] reductase: Dvul_0249, Dvul_0687, Dvul_1851.
(3R)-3-Hydroxyoctadecanoyl-[acyl-carrier protein] => (2E)-Octadecenoyl-[acp]. (3R)-3-Hydroxyoctadecanoyl-[acyl-carrier protein] <=> (2E)-Octadecenoyl-[acp] + H2O (R07764, EC 2.3.1.-, 4.2.1.-). Catalysed by 3-hydroxyacyl-[acyl-carrier-protein] dehydratase: Dvul_0688, Dvul_0895.
(2E)-Octadecenoyl-[acp] => Octadecanoyl-[acyl-carrier protein]. (2E)-Octadecenoyl-[acp] + NADH + H+ <=> Octadecanoyl-[acyl-carrier protein] + NAD+ (R07765, EC 1.3.1.9). Catalysed by enoyl-[acyl-carrier protein] reductase I: Dvul_2180.

The pathway described above: Fatty acid metabolism - Nitratidesulfovibrio vulgaris DP4
KEGG pathway dvl01212
Class: Pathway map

## Modules complete in this genome
beta-Oxidation, acyl-CoA synthesis (M00086)
Fatty acid biosynthesis, elongation (M00083)
